The Consensus Genome-Scale Metabolic Model of Yeast (hongzhonglu/digital_cell_course): Arachidonic acid metabolism
Organism: Saccharomyces cerevisiae S288C
6 reactions and 1 gene.

1. leukotriene A4 hydrolase (r_0703), EC 3.3.2.6
   H2O + leukotriene A4 ⇌ (5S,6S)-di-HETE  (cytoplasm)
   Genes: LAP2 [YNL045W]
   Evidence: PMID 11601994

2. leukotriene A4 hydrolase (r_0704), EC 3.3.2.6
   H2O + leukotriene A4 ⇌ (5S,6S)-di-HETE  (nucleus)
   Genes: LAP2 [YNL045W]
   Evidence: PMID 11601994

3. leukotriene A4 hydrolase (r_0705), EC 3.3.2.6
   H2O + leukotriene A4 ⇌ Delta(6)-trans,Delta(8)-cis-leukotriene B4  (cytoplasm)
   Genes: LAP2 [YNL045W]
   Evidence: PMID 11601994

4. leukotriene A4 hydrolase (r_0706), EC 3.3.2.6
   H2O + leukotriene A4 ⇌ Delta(6)-trans,Delta(8)-cis-leukotriene B4  (nucleus)
   Genes: LAP2 [YNL045W]
   Evidence: PMID 11601994

5. leukotriene A4 hydrolase (r_0707), EC 3.3.2.6
   H2O + leukotriene A4 ⇌ leukotriene B4  (cytoplasm)
   Genes: LAP2 [YNL045W]
   Evidence: PMID 11601994

6. leukotriene A4 hydrolase (r_0708), EC 3.3.2.6
   H2O + leukotriene A4 ⇌ leukotriene B4  (nucleus)
   Genes: LAP2 [YNL045W]
   Evidence: PMID 11601994